Methionine Metabolism in an organism or community that the file does not name
Subsystem of E2M01 (sirno/niche_expansion_data), a genome-scale metabolic model of an organism or community that the file does not name. It holds 13 reactions and 13 genes.
The model file names no subsystems; reactions are grouped by the subsystem or pathway that their identifiers have in BiGG, VMH, KEGG or MetaCyc, so a group may be only a fragment of its pathway.

1. S-adenosylhomocysteine nucleosidase, EC 3.2.2.9
   S-Adenosyl-L-homocysteine + H2O => Adenine + S-Ribosyl-L-homocysteine  (cytosol)
   Genes: SEED_fig_6666666_289267_peg_2036

2. Homoserine O trans acetylase, EC 2.3.1.31
   Acetyl-CoA + L-Homoserine <=> CoA + O Acetyl L homoserine  (cytosol)
   Genes: SEED_fig_6666666_289267_peg_1651 or SEED_fig_6666666_289267_peg_2368

3. O acetylhomoserine  thiol  lyase, EC 2.5.1.49
   Hydrogen sulfide + O Acetyl L homoserine => Acetate + H+ + L-Homocysteine  (cytosol)
   Genes: SEED_fig_6666666_289267_peg_2217

4. Methionine synthase, EC 2.1.1.13
   5-Methyltetrahydrofolate + L-Homocysteine => H+ + L-Methionine + 5,6,7,8-Tetrahydrofolate  (cytosol)
   Genes: SEED_fig_6666666_289267_peg_2369

5. Methionine adenosyltransferase, EC 2.5.1.6
   ATP + H2O + L-Methionine => S-Adenosyl-L-methionine + Phosphate + Diphosphate  (cytosol)
   Genes: SEED_fig_6666666_289267_peg_2511

6. Methionine oxidation (spontaneous)
   Hydrogen peroxide + L-Methionine => H2O + L-Methionine Sulfoxide  (cytosol)
   Genes: none (spontaneous)

7. L-methionine-S-oxide reductase, EC 1.8.4.14
   L-Methionine Sulfoxide + Reduced thioredoxin => H2O + L-Methionine + Oxidized thioredoxin  (cytosol)
   Genes: SEED_fig_6666666_289267_peg_1894 or SEED_fig_6666666_289267_peg_2046 or SEED_fig_6666666_289267_peg_296 or SEED_fig_6666666_289267_peg_936 or (SEED_fig_6666666_289267_peg_1894 and SEED_fig_6666666_289267_peg_296) or (SEED_fig_6666666_289267_peg_1894 and SEED_fig_6666666_289267_peg_936)

8. Methionine oxidation 2 (spontaneous)
   Hydrogen peroxide + L-Methionine => H2O + L-methionine-R-sulfoxide  (cytosol)
   Genes: none (spontaneous)

9. L-methionine-R-sulfoxide reductase, EC 1.8.4.14
   L-methionine-R-sulfoxide + Reduced thioredoxin => H2O + L-Methionine + Oxidized thioredoxin  (cytosol)
   Genes: SEED_fig_6666666_289267_peg_1894 or SEED_fig_6666666_289267_peg_258 or SEED_fig_6666666_289267_peg_296 or SEED_fig_6666666_289267_peg_936 or (SEED_fig_6666666_289267_peg_258 and SEED_fig_6666666_289267_peg_296) or (SEED_fig_6666666_289267_peg_258 and SEED_fig_6666666_289267_peg_936)

10. METS, EC 2.1.1.13
   5-Methyltetrahydrofolate + L-Homocysteine => L-Methionine + 5,6,7,8-Tetrahydrofolate  (cytosol)
   Genes: SEED_fig_6666666_289267_peg_2369

11. Homoserine O-succinyltransferase, EC 2.3.1.46
   L-Homoserine + Succinyl-CoA => CoA + O-Succinyl-L-homoserine  (cytosol)
   Genes: SEED_fig_6666666_289267_peg_2368

12. O-succinylhomoserine lyase (L-cysteine), EC 2.5.1.48
   L-Cysteine + O-Succinyl-L-homoserine => L-Cystathionine + H+ + Succinate  (cytosol)
   Genes: SEED_fig_6666666_289267_peg_218

13. Cystathionine b-lyase, EC 4.4.1.8
   L-Cystathionine + H2O => L-Homocysteine + Ammonium + Pyruvate  (cytosol)
   Genes: SEED_fig_6666666_289267_peg_1299

Genes: SEED_fig_6666666_289267_peg_2036, SEED_fig_6666666_289267_peg_2217, SEED_fig_6666666_289267_peg_1299, SEED_fig_6666666_289267_peg_1651, SEED_fig_6666666_289267_peg_2368, SEED_fig_6666666_289267_peg_2511, SEED_fig_6666666_289267_peg_2369, SEED_fig_6666666_289267_peg_1894, SEED_fig_6666666_289267_peg_2046, SEED_fig_6666666_289267_peg_296, SEED_fig_6666666_289267_peg_936, SEED_fig_6666666_289267_peg_258, SEED_fig_6666666_289267_peg_218